Exchange/demand reaction in Helicobacter pylori 26695
Subsystem of Helicobacter pylori 26695 (Tharos-ux/miscoto_tp), a genome-scale metabolic model of Helicobacter pylori 26695. It holds 118 reactions and 95 genes.

1. DM atp(c)
   H2O + ATP -> H+ + phosphate + ADP  (cytosol)

2. DNA replication
   -> DNA replication  (cytosol)
   Genes: (0000000.0.peg.10 and 0000000.0.peg.123 and 0000000.0.peg.1304 and 0000000.0.peg.1534 and 0000000.0.peg.1607 and 0000000.0.peg.400 and 0000000.0.peg.526 and 0000000.0.peg.527 and 0000000.0.peg.643 and 0000000.0.peg.733 and 0000000.0.peg.749) or (0000000.0.peg.10 and 0000000.0.peg.1304 and 0000000.0.peg.1534 and 0000000.0.peg.1607 and 0000000.0.peg.400 and 0000000.0.peg.458 and 0000000.0.peg.526 and 0000000.0.peg.527 and 0000000.0.peg.643 and 0000000.0.peg.733 and 0000000.0.peg.749)

3. Protein biosynthesis
   -> Protein biosynthesis  (cytosol)
   Genes: 0000000.0.peg.1010 and 0000000.0.peg.1014 and 0000000.0.peg.1089 and 0000000.0.peg.1193 and 0000000.0.peg.1201 and 0000000.0.peg.1205 and 0000000.0.peg.1207 and 0000000.0.peg.1247 and 0000000.0.peg.1252 and 0000000.0.peg.1253 and 0000000.0.peg.1256 and 0000000.0.peg.1257 and 0000000.0.peg.1258 and 0000000.0.peg.1262 and 0000000.0.peg.1297 and 0000000.0.peg.1303 and 0000000.0.peg.1305 and 0000000.0.peg.131 and 0000000.0.peg.1312 and 0000000.0.peg.133 and 0000000.0.peg.134 and 0000000.0.peg.1353 and 0000000.0.peg.1355 and 0000000.0.peg.1356 and 0000000.0.peg.1357 and 0000000.0.peg.1362 and 0000000.0.peg.1363 and 0000000.0.peg.1364 and 0000000.0.peg.1365 and 0000000.0.peg.1366 and 0000000.0.peg.1367 and 0000000.0.peg.1368 and 0000000.0.peg.1369 and 0000000.0.peg.1370 and 0000000.0.peg.1371 and 0000000.0.peg.1372 and 0000000.0.peg.1373 and 0000000.0.peg.1374 and 0000000.0.peg.1375 and 0000000.0.peg.1376 and 0000000.0.peg.1377 and 0000000.0.peg.1378 and 0000000.0.peg.1379 and 0000000.0.peg.1380 and 0000000.0.peg.1381 and 0000000.0.peg.1491 and 0000000.0.peg.1519 and 0000000.0.peg.1554 and 0000000.0.peg.1626 and 0000000.0.peg.1633 and 0000000.0.peg.193 and 0000000.0.peg.210 and 0000000.0.peg.249 and 0000000.0.peg.307 and 0000000.0.peg.308 and 0000000.0.peg.332 and 0000000.0.peg.415 and 0000000.0.peg.416 and 0000000.0.peg.432 and 0000000.0.peg.500 and 0000000.0.peg.517 and 0000000.0.peg.541 and 0000000.0.peg.577 and 0000000.0.peg.587 and 0000000.0.peg.645 and 0000000.0.peg.689 and 0000000.0.peg.760 and 0000000.0.peg.79 and 0000000.0.peg.807 and 0000000.0.peg.864 and 0000000.0.peg.88 and 0000000.0.peg.89 and 0000000.0.peg.918 and 0000000.0.peg.998

4. RNA transcription
   -> RNA transcription  (cytosol)
   Genes: 0000000.0.peg.11 and 0000000.0.peg.1202 and 0000000.0.peg.1254 and 0000000.0.peg.1354 and 0000000.0.peg.1520 and 0000000.0.peg.1591 and 0000000.0.peg.671 and 0000000.0.peg.693 and 0000000.0.peg.93

Boundary reactions, cytosol, leaves the system: 5-deoxyribose; S-Adenosyl-4-methylthio-2-oxobutanoate; Biotin; 5-Deoxyadenosine; L-homocysteine; Thiamine diphosphate.

Boundary reactions, cytosol, both ways: 4,5-dihydroxy-2,3-pentanedione; Produced biomass; Sulfur.

Boundary reactions, extracellular, both ways: acetate; acetoacetate; Adenosine; 2-Oxoglutarate; L-alanine; L-alanyl-L-aspartate; L-alanyl-L-glutamine; L-alanyl-L-glutamate; L-alanylglycine; L-alanyl-L-histidine; L-alanyl-L-leucine; L-alanyl-L-threonine; L-argininium(1+); L-asparagine; L-aspartate(1-); Biotin; butyrate; calcium(2+); Cadmium; L-cysteinylglycine; Chloride; carbon dioxide; Co2+; Cu2+; L-cysteine; Cytidine; 2-deoxyadenosine; Deoxycytidine; laurate; Deoxyguanosine; Deoxyinosine; Deoxyuridine; Fe2+; Fe3+; Formate; Fumarate; D-Galactose; glycolaldehyde; D-glucose; D-gluconate; L-glutamine; L-glutamate(1-); Glycine; Glycyl-L-asparagine; Glycyl-L-aspartate; glycine betaine; Gly-Cys; Glycyl-L-glutamine; Glycyl-L-glutamate; Glycylleucine; Glycyl-L-methionine; Glycylphenylalanine; Glycylproline; Glycyl-L-tyrosine; proton; Water; Hexadecanoate (n-C16:0); Hg2+; L-histidine; Hypoxanthine; L-isoleucine; indole-3-acetate; Inosine; potassium; (S)-lactate; L-leucine; L-lysinium(1+); (S)-malate(2-); D-Methionine; L-methionine; L-methionyl-L-alanine; L-methionine-R-sulfoxide; L-Methionine Sulfoxide; magnesium; Mn2+; Sodium; Nicotinate; Ammonium; nickel; Nitrite; O2; octadecanoate (n-C18:0); Ornithine; Lead; L-phenylalanine; hydrogenphosphate; Pimelate; Diphosphate; L-proline; Pyridoxal; Pyridoxine; pyruvate; Riboflavin; L-serine; sulfate; Succinate; Thiamin; L-threonine; Thymidine; tetradecanoate (n-C14:0); L-tyrosine; Urea; Uridine; L-valine; Zinc.